A KEGG organism pathway
Organism: Streptococcus constellatus subsp. pharyngis C1050 (Prokaryotes > Bacteria > Bacilli > Streptococcus)
Genes are placed on KEGG's reference pathway by orthology. The organism may not use every step.

## Reactions
  L-Asparagine => L-Aspartate. L-Asparagine + H2O <=> L-Aspartate + Ammonia (R00485, EC 3.5.1.1). Catalysed by L-asparaginase: ansB (SCI_1579).
  Glycine <=> L-Serine. 5,10-Methylenetetrahydrofolate + Glycine + H2O <=> Tetrahydrofolate + L-Serine (R00945, EC 2.1.2.1). Catalysed by glycine hydroxymethyltransferase: glyA (SCI_0917).

The pathway described above: Cyanoamino acid metabolism - Streptococcus constellatus subsp. pharyngis C1050
KEGG pathway scg00460
Class: Metabolism > Metabolism of other amino acids
